Model Exported from COBRA Toolbox (emilpaulitz/PCM): MetaCyc:L-valine biosynthesis
Organism: an organism or community that the file does not name
7 reactions and 8 genes.

1. L-Valine:2-oxoglutarate aminotransferase, EC 2.6.1.42
   alpha-Ketoglutarate, 2-Oxoglutarate + L-Valine <=> Glutamate + 3-Methyl-2-oxobutanoate  (chloroplast)
   Genes: LOC117837337

2. 2,3-Dihydroxy-3-methylbutanoate hydro-lyase, EC 4.2.1.9
   (R)-2,3-dihydroxy-3-methylbutanoate <=> H2O, water + 3-Methyl-2-oxobutanoate  (chloroplast)
   Genes: LOC117860550 or lcl_NC_048268.1_prot_XP_034599757.1_2762

3. (R)-2,3-Dihydroxy-3-methylbutanoate hydro-lyase, EC 4.2.1.9
   (R)-2,3-dihydroxy-3-methylbutanoate <=> H2O, water + 3-Methyl-2-oxobutanoate  (chloroplast)
   Genes: LOC117860550 or lcl_NC_048268.1_prot_XP_034599757.1_2762

4. pyruvate:pyruvate acetaldehydetransferase (decarboxylating);, EC 2.2.1.6
   2 Pyruvate + H+, proton => CO2, carbon dioxide + 2-Acetolactate  (chloroplast)
   Genes: LOC117852066

5. 2,3-Dihydroxy-3-methylbutanoate:NADP+ oxidoreductase (isomerizing), EC 1.1.1.86
   NADPH + H+, proton + 2-Acetolactate <=> NADP+ + (R)-2,3-dihydroxy-3-methylbutanoate  (chloroplast)
   Genes: LOC117850115 or LOC117856695 or lcl_NC_048265.1_prot_XP_034587795.1_1561 or lcl_NC_048267.1_prot_XP_034594959.1_2843

6. (R)-2,3-dihydroxy-3-methylbutanoate:NADP+ oxidoreductase (isomerizing), EC 1.1.1.86
   NADP+ + (R)-2,3-dihydroxy-3-methylbutanoate <=> NADPH + H+, proton + 2-Acetolactate  (chloroplast)
   Genes: LOC117850115 or LOC117856695 or lcl_NC_048265.1_prot_XP_034587795.1_1561 or lcl_NC_048267.1_prot_XP_034594959.1_2843

7. pyruvate:pyruvate acetaldehydetransferase (decarboxylating);, EC 2.2.1.6
   2 Pyruvate + H+, proton => CO2, carbon dioxide + 2-Acetolactate  (chloroplast)
   Genes: LOC117852066

Genes: LOC117852066, LOC117860550, lcl_NC_048268.1_prot_XP_034599757.1_2762, LOC117837337, LOC117850115, LOC117856695, lcl_NC_048265.1_prot_XP_034587795.1_1561, lcl_NC_048267.1_prot_XP_034594959.1_2843